Peptidoglycan biosynthesis - Lactobacillus delbrueckii subsp. bulgaricus 2038
KEGG pathway ldl00550
Organism: Lactobacillus delbrueckii subsp. bulgaricus 2038 (Prokaryotes > Bacteria > Bacilli > Lactobacillus)
The steps and any description are KEGG's general ones. This genome's genes are matched to them by orthology.
Class: Metabolism > Glycan biosynthesis and metabolism

Peptidoglycan is a macromolecule made of long aminosugar strands cross-linked by short peptides. It forms the cell wall in bacteria surrounding the cytoplasmic membrane. The glycan strands are typically comprised of repeating N-acetylglucosamine (GlcNAc) and N-acetylmuramic acid (MurNAc) disaccharides. Each MurNAc is linked to a peptide of three to five amino acid residues. Disaccharide subunits are first assembled on the cytoplasmic side of the bacterial membrane on a polyisoprenoid anchor (lipid I and II). Polymerization of disaccharide subunits by transglycosylases and cross-linking of glycan strands by transpeptidases occur on the other side of the membrane. Bacterial cell wall biosynthesis inhibitors form a major class of antibiotics.

Reactions:
- UDP-N-acetyl-alpha-D-glucosamine => UDP-N-acetyl-3-(1-carboxyvinyl)-D-glucosamine. Phosphoenolpyruvate + UDP-N-acetyl-alpha-D-glucosamine <=> UDP-N-acetyl-3-(1-carboxyvinyl)-D-glucosamine + Orthophosphate (R00660, EC 2.5.1.7). Catalysed by UDP-N-acetylglucosamine 1-carboxyvinyltransferase: LBU_0285.
- UDP-N-acetyl-3-(1-carboxyvinyl)-D-glucosamine => UDP-N-acetylmuramate. UDP-N-acetylmuramate + NAD+ <=> UDP-N-acetyl-3-(1-carboxyvinyl)-D-glucosamine + NADH + H+ (R03191, EC 1.3.1.98). Catalysed by UDP-N-acetylmuramate dehydrogenase: LBU_0543.
- UDP-N-acetylmuramate => UDP-N-acetylmuramoyl-L-alanine. ATP + UDP-N-acetylmuramate + L-Alanine <=> ADP + Orthophosphate + UDP-N-acetylmuramoyl-L-alanine (R03193, EC 6.3.2.8). Catalysed by UDP-N-acetylmuramate--alanine ligase: LBU_1304.
- UDP-N-acetylmuramoyl-L-alanine => UDP-N-acetylmuramoyl-L-alanyl-D-glutamate. ATP + UDP-N-acetylmuramoyl-L-alanine + D-Glutamate <=> ADP + Orthophosphate + UDP-N-acetylmuramoyl-L-alanyl-D-glutamate (R02783, EC 6.3.2.9). Catalysed by UDP-N-acetylmuramoylalanine--D-glutamate ligase: LBU_0633.
- UDP-N-acetylmuramoyl-L-alanyl-gamma-D-glutamyl-L-lysine + D-Alanyl-D-alanine => UDPMurNAc(oyl-L-Ala-D-gamma-Glu-L-Lys-D-Ala-D-Ala). ATP + UDP-N-acetylmuramoyl-L-alanyl-gamma-D-glutamyl-L-lysine + D-Alanyl-D-alanine <=> ADP + Orthophosphate + UDPMurNAc(oyl-L-Ala-D-gamma-Glu-L-Lys-D-Ala-D-Ala) (R04573, EC 6.3.2.10). Catalysed by UDP-N-acetylmuramoyl-tripeptide--D-alanyl-D-alanine ligase: LBU_0287.
- UDPMurNAc(oyl-L-Ala-D-gamma-Glu-L-Lys-D-Ala-D-Ala) + di-trans,poly-cis-Undecaprenyl phosphate => MurAc(oyl-L-Ala-D-gamma-Glu-L-Lys-D-Ala-D-Ala)-diphospho-undecaprenol. UDPMurNAc(oyl-L-Ala-D-gamma-Glu-L-Lys-D-Ala-D-Ala) + di-trans,poly-cis-Undecaprenyl phosphate <=> UMP + MurAc(oyl-L-Ala-D-gamma-Glu-L-Lys-D-Ala-D-Ala)-diphospho-undecaprenol (R05629, EC 2.7.8.13). Catalysed by phospho-N-acetylmuramoyl-pentapeptide-transferase: LBU_0632.
- MurAc(oyl-L-Ala-D-gamma-Glu-L-Lys-D-Ala-D-Ala)-diphospho-undecaprenol => Undecaprenyl-diphospho-N-acetylmuramoyl-(N-acetylglucosamine)-L-alanyl-gamma-D-glutamyl-L-lysyl-D-alanyl-D-alanine. MurAc(oyl-L-Ala-D-gamma-Glu-L-Lys-D-Ala-D-Ala)-diphospho-undecaprenol + UDP-N-acetyl-alpha-D-glucosamine <=> Undecaprenyl-diphospho-N-acetylmuramoyl-(N-acetylglucosamine)-L-alanyl-gamma-D-glutamyl-L-lysyl-D-alanyl-D-alanine + UDP (R05662, EC 2.4.1.227). Catalysed by UDP-N-acetylglucosamine--N-acetylmuramyl-(pentapeptide) pyrophosphoryl-undecaprenol N-acetylglucosamine transferase: LBU_0634.
- Undecaprenyl-diphospho-N-acetylmuramoyl-(N-acetylglucosamine)-L-alanyl-gamma-D-glutamyl-L-lysyl-D-alanyl-D-alanine => Undecaprenyl-diphospho-N-acetylmuramoyl-(N-acetylglucosamine)-L-alanyl-D-isoglutaminyl-L-lysyl-D-alanyl-D-alanine. ATP + Undecaprenyl-diphospho-N-acetylmuramoyl-(N-acetylglucosamine)-L-alanyl-gamma-D-glutamyl-L-lysyl-D-alanyl-D-alanine + Ammonia <=> ADP + Orthophosphate + Undecaprenyl-diphospho-N-acetylmuramoyl-(N-acetylglucosamine)-L-alanyl-D-isoglutaminyl-L-lysyl-D-alanyl-D-alanine (R05030, EC 6.3.5.13). Catalysed by lipid II isoglutaminyl synthase (glutamine-hydrolysing): LBU_1720; lipid II isoglutaminyl synthase (glutamine-hydrolysing): LBU_0592.
- UDP-N-acetylmuramoyl-L-alanyl-D-glutamate => UDP-N-acetylmuramoyl-L-alanyl-gamma-D-glutamyl-meso-2,6-diaminopimelate. ATP + UDP-N-acetylmuramoyl-L-alanyl-D-glutamate + meso-2,6-Diaminoheptanedioate <=> ADP + Orthophosphate + UDP-N-acetylmuramoyl-L-alanyl-gamma-D-glutamyl-meso-2,6-diaminopimelate (R02788, EC 6.3.2.13). Catalysed by UDP-N-acetylmuramoyl-L-alanyl-D-glutamate--2,6-diaminopimelate ligase: LBU_1661.
- UDP-N-acetylmuramoyl-L-alanyl-gamma-D-glutamyl-meso-2,6-diaminopimelate + D-Alanyl-D-alanine => UDP-N-acetylmuramoyl-L-alanyl-D-glutamyl-6-carboxy-L-lysyl-D-alanyl-D-alanine. ATP + UDP-N-acetylmuramoyl-L-alanyl-gamma-D-glutamyl-meso-2,6-diaminopimelate + D-Alanyl-D-alanine <=> ADP + Orthophosphate + UDP-N-acetylmuramoyl-L-alanyl-D-glutamyl-6-carboxy-L-lysyl-D-alanyl-D-alanine (R04617, EC 6.3.2.10). Catalysed by UDP-N-acetylmuramoyl-tripeptide--D-alanyl-D-alanine ligase: LBU_0287.
- UDP-N-acetylmuramoyl-L-alanyl-D-glutamyl-6-carboxy-L-lysyl-D-alanyl-D-alanine + di-trans,poly-cis-Undecaprenyl phosphate => Undecaprenyl-diphospho-N-acetylmuramoyl-L-alanyl-D-glutamyl-meso-2,6-diaminopimeloyl-D-alanyl-D-alanine. UDP-N-acetylmuramoyl-L-alanyl-D-glutamyl-6-carboxy-L-lysyl-D-alanyl-D-alanine + di-trans,poly-cis-Undecaprenyl phosphate <=> UMP + Undecaprenyl-diphospho-N-acetylmuramoyl-L-alanyl-D-glutamyl-meso-2,6-diaminopimeloyl-D-alanyl-D-alanine (R05630, EC 2.7.8.13). Catalysed by phospho-N-acetylmuramoyl-pentapeptide-transferase: LBU_0632.
- Undecaprenyl-diphospho-N-acetylmuramoyl-L-alanyl-D-glutamyl-meso-2,6-diaminopimeloyl-D-alanyl-D-alanine => Undecaprenyl-diphospho-N-acetylmuramoyl-(N-acetylglucosamine)-L-alanyl-D-glutamyl-meso-2,6-diaminopimeloyl-D-alanyl-D-alanine. Undecaprenyl-diphospho-N-acetylmuramoyl-L-alanyl-D-glutamyl-meso-2,6-diaminopimeloyl-D-alanyl-D-alanine + UDP-N-acetyl-alpha-D-glucosamine <=> Undecaprenyl-diphospho-N-acetylmuramoyl-(N-acetylglucosamine)-L-alanyl-D-glutamyl-meso-2,6-diaminopimeloyl-D-alanyl-D-alanine + UDP (R05032, EC 2.4.1.227). Catalysed by UDP-N-acetylglucosamine--N-acetylmuramyl-(pentapeptide) pyrophosphoryl-undecaprenol N-acetylglucosamine transferase: LBU_0634.
- UDP-N-acetyl-3-(1-carboxyvinyl)-D-glucosamine => UDP-N-acetylmuramate. UDP-N-acetylmuramate + NADP+ <=> UDP-N-acetyl-3-(1-carboxyvinyl)-D-glucosamine + NADPH + H+ (R03192, EC 1.3.1.98). Catalysed by UDP-N-acetylmuramate dehydrogenase: LBU_0543.
- D-Alanine <=> D-Alanyl-D-alanine. ATP + 2 D-Alanine <=> ADP + Orthophosphate + D-Alanyl-D-alanine (R01150, EC 6.3.2.4). Catalysed by D-alanine-D-alanine ligase: LBU_0141.
- trans,trans-Farnesyl diphosphate => di-trans,poly-cis-Undecaprenyl diphosphate. trans,trans-Farnesyl diphosphate + 8 Isopentenyl diphosphate <=> di-trans,poly-cis-Undecaprenyl diphosphate + 8 Diphosphate (R06447, EC 2.5.1.31). Catalysed by undecaprenyl diphosphate synthase: LBU_1150.
- di-trans,poly-cis-Undecaprenyl diphosphate => di-trans,poly-cis-Undecaprenyl phosphate. di-trans,poly-cis-Undecaprenyl diphosphate + H2O <=> di-trans,poly-cis-Undecaprenyl phosphate + Orthophosphate (R05627, EC 3.6.1.27). Catalysed by undecaprenyl-diphosphatase: LBU_0490.

Other genes on the map:
- LBU_0862: Penicillin-binding protein 1A [K05366; EC 2.4.99.28, 3.4.16.4]
- LBU_1323: Penicillin-binding protein [K12555; EC 2.4.99.28, 3.4.16.4]
- LBU_0657: Cell division protein [K03588; EC 2.4.99.28]
- LBU_0610: rod shape-determining protein [K05837; EC 2.4.99.28]
- LBU_0631: Penicillin-binding protein [K08724]
- LBU_1269: Penicillin-binding protein [K21465]
- LBU_1335: D-alanyl-d-alanine carboxypeptidase [K07258; EC 3.4.16.4]
